Cardiolipin Biosynthesis CL(16:1(9Z)/16:0/18:4(6Z,9Z,12Z,15Z)/14:0) (SMP0283937)

Organism: Mus musculus
Category: Metabolite Pathway / Metabolic

Summary:
Cardiolipin (CL) is an important component of the inner mitochondrial membrane where it constitutes about 20% of the total lipid composition. It is essential for the optimal function of numerous enzymes that are involved in mitochondrial energy metabolism (Wikipedia). Cardiolipin biosynthesis occurs mainly in the mitochondria, but there also exists an alternative synthesis route for CDP-diacylglycerol that takes place in the endoplasmic reticulum. This second route may supplement this pathway. All membrane-localized enzymes are coloured dark green in the image. First, dihydroxyacetone phosphate (or glycerone phosphate) from glycolysis is used by the cytosolic enzyme glycerol-3-phosphate dehydrogenase [NAD(+)] to synthesize sn-glycerol 3-phosphate. Second, the mitochondrial outer membrane enzyme glycerol-3-phosphate acyltransferase esterifies an acyl-group to the sn-1 position of sn-glycerol 3-phosphate to form 1-acyl-sn-glycerol 3-phosphate (lysophosphatidic acid or LPA). Third, the enzyme 1-acyl-sn-glycerol-3-phosphate acyltransferase converts LPA into phosphatidic acid (PA or 1,2-diacyl-sn-glycerol 3-phosphate) by esterifying an acyl-group to the sn-2 position of the glycerol backbone. PA is then transferred to the inner mitochondrial membrane to continue cardiolipin synthesis. Fourth, magnesium-dependent phosphatidate cytidylyltransferase catalyzes the conversion of PA into CDP-diacylglycerol. Fifth, CDP-diacylglycerol--glycerol-3-phosphate 3-phosphatidyltransferase synthesizes phosphatidylglycerophosphate (PGP). Sixth, phosphatidylglycerophosphatase and protein-tyrosine phosphatase dephosphorylates PGP to form phosphatidylglycerol (PG). Last, cardiolipin synthase catalyzes the synthesis of cardiolipin by transferring a phosphatidyl group from a second CDP-diacylglycerol to PG. It requires a divalent metal cation cofactor.

Reactions among these elements:
1. Cytidine triphosphate + PA(16:1(9Z)/16:0) => Pyrophosphate + CDP-DG(16:1(9Z)/16:0); catalyst: Phosphatidate cytidylyltransferase 2 (Cds2)
2. Dihydroxyacetone phosphate + NADH => Glycerol 3-phosphate + NAD; catalyst: Glycerol-3-phosphate dehydrogenase [NAD(+)], cytoplasmic (Gpd1)
3. CDP-DG(16:1(9Z)/16:0) + Glycerol 3-phosphate => PGP(16:1(9Z)/16:0) + Cytidine monophosphate; catalyst: CDP-diacylglycerol--glycerol-3-phosphate 3-phosphatidyltransferase, mitochondrial (Pgs1)

Proteins:
Glycerol-3-phosphate dehydrogenase [NAD(+)], cytoplasmic (Gpd1, P13707); Glycerol-3-phosphate dehydrogenase [NAD(+)], cytoplasmic (Gpd1, Q5DTS5); 1-Acyl-sn-glycerol-3-phosphate acyltransferase epsilon (Agpat5, Q9D1E8); 1-acyl-sn-glycerol-3-phosphate acyltransferase epsilon (Agpat5, Q8CGN6); Phosphatidate cytidylyltransferase 2 (Cds2, Q99L43); Phosphatidate cytidylyltransferase 2 (Cds2, Q6NSU1); CDP-diacylglycerol--glycerol-3-phosphate 3-phosphatidyltransferase, mitochondrial (Pgs1, Q8BHF7); CDP-diacylglycerol--glycerol-3-phosphate 3-phosphatidyltransferase, mitochondrial (Pgs1, Q8R4R7); Phosphatidylglycerophosphatase and protein-tyrosine phosphatase 1 (Ptpmt1, Q66GT5); Phosphatidylglycerophosphatase and protein-tyrosine phosphatase 1 (Ptpmt1, Q9D622); Glycerol-3-phosphate acyltransferase; Cardiolipin synthase

Genes in the diagram:
Gpam, Crls1

Metabolites:
CDP-DG(16:1(9Z)/16:0); Coenzyme A; Cytidine monophosphate; Cytidine triphosphate; Dihydroxyacetone phosphate; Glycerol 3-phosphate; Hydrogen Ion; LysoPA(16:1(9Z)/0:0); NAD; NADH; PA(16:1(9Z)/16:0); PG(16:0/16:0); PGP(16:1(9Z)/16:0); Phosphate; Pyrophosphate; Water

References:
PMID 3027100, PMID 3755721, PMID 3015943, PMID 1721057, PMID 16682971, PMID 16141072